One subsystem of Path2Models BMID000000142083, a genome-scale metabolic model of Bacillus megaterium WSH-002: 1 reaction and 1 gene.
The model assigns no subsystems; reactions are grouped by the KEGG pathway of their KEGG reaction, so a group may be only a fragment of its pathway. Arrows are two-way because the pipeline did not curate directions.

- H(+) + dTDP-4-dehydro-6-deoxy-L-mannose(2-) + NADPH <=> NADP(+) + dTDP-6-deoxy-beta-L-mannose in the intracellular. dTDP-6-deoxy-L-talose:NADP+ 4-oxidoreductase (EC 1.1.1.133, 1.1.1.134), encoded by BMWSH_p10057.

Subsystem: Polyketide sugar unit biosynthesis